Pathway: Taurine and hypotaurine metabolism - Azoarcus sp. CIB
KEGG pathway azi00430
Organism: Azoarcus sp. CIB (Prokaryotes > Bacteria > Betaproteobacteria > Azoarcus)
The steps and any description are KEGG's general ones. This genome's genes are matched to them by orthology.
Class: Metabolism > Metabolism of other amino acids

Phosphate acetyltransferase-acetate kinase pathway, acetyl-CoA => acetate (module M00579, complete in this genome)
Step 1: Acetyl-CoA <=> Acetyl phosphate. Acetyl-CoA + Orthophosphate <=> CoA + Acetyl phosphate (R00230, EC 2.3.1.8). Catalysed by phosphate acetyltransferase: AzCIB_3482, AzCIB_4157.
Step 2: Acetyl phosphate <=> Acetate. ATP + Acetate <=> ADP + Acetyl phosphate (R00315, EC 2.7.2.1). Catalysed by acetate kinase: AzCIB_4158.

Further reactions
* Sulfoacetaldehyde => Acetyl phosphate + Sulfite. Sulfoacetaldehyde + Orthophosphate <=> Acetyl phosphate + Sulfite (R05651, EC 2.3.3.15). Catalysed by sulfoacetaldehyde acetyltransferase: AzCIB_3471.
* L-Glutamate => 2-Oxoglutarate. L-Glutamate + NAD+ + H2O <=> 2-Oxoglutarate + Ammonia + NADH + H+ (R00243, EC 1.4.1.2). Catalysed by glutamate dehydrogenase: AzCIB_0418, AzCIB_2361.
* Taurine => Sulfoacetaldehyde. Taurine + H2O + 2 Ferricytochrome c <=> Sulfoacetaldehyde + Ammonia + 2 Ferrocytochrome c + 2 H+ (R01685, EC 1.4.2.-). Catalysed by taurine dehydrogenase small subunit: AzCIB_3467; taurine dehydrogenase large subunit: AzCIB_3466.
* Taurine => 5-L-Glutamyl-taurine. (5-L-Glutamyl)-peptide + Taurine <=> Peptide + 5-L-Glutamyl-taurine (R01687, EC 2.3.2.2). Catalysed by gamma-glutamyltranspeptidase / glutathione hydrolase: AzCIB_3131.
* L-Alanine <=> Pyruvate. L-Alanine + NAD+ + H2O <=> Pyruvate + Ammonia + NADH + H+ (R00396, EC 1.4.1.1). Catalysed by alanine dehydrogenase: AzCIB_0012.

Modules complete in this genome
* Phosphate acetyltransferase-acetate kinase pathway, acetyl-CoA => acetate (M00579)
